Tryptophan metabolism in Salmonella enterica subsp enterica serovar Agona str 31 H 09
Subsystem of AGORA2 Salmonella enterica subsp enterica serovar Agona str 31 H 09, a genome-scale metabolic model of Salmonella enterica subsp enterica serovar Agona str 31 H 09, version 2.01. It holds 16 reactions and 26 genes.

- 5-hydroxy-L-tryptophan + H+ -> CO2 + Serotonin in the cytosol. 5-Hydroxy-L-Tryptophan Decarboxy-Lyase (EC 4.1.1.28), encoded by WP_001005548.1 or SA31_RS23530.
- 5-hydroxykynurenine + H+ -> 5-Hydroxykynurenamine + CO2 in the cytosol. 5-Hydroxykynurenamine Decarboxy-Lyase (EC 4.1.1.28), encoded by SA31_RS23530 or WP_001005548.1.
- 2 Acetyl-CoA <-> Acetoacetyl-CoA + CoA in the cytosol. Acetyl Coenzyme A C-Acetyltransferase (EC 2.3.1.9), encoded by (WP_001248128.1 or WP_000438781.1 or SA31_RS07640 or SA31_RS25375) or (SA31_RS25375 or WP_000665980.1 or SA31_RS07640 or SA31_RS08855).
- chorismate + L-glutamine -> anthranilate + L-glutamate + H+ + Pyruvate in the cytosol. anthranilate synthase (EC 4.1.3.27), encoded by 1265682.3.2448_2_5.peg or 1265682.3.2449_1.peg.
- anthranilate + 5-Phospho-alpha-D-ribose 1-diphosphate -> Diphosphate + N-(5-Phospho-D-ribosyl)anthranilate in the cytosol. anthranilate phosphoribosyltransferase (EC 2.4.2.18), encoded by 1265682.3.2448_2_5.peg.
- N-(5-Phospho-D-ribosyl)anthranilate <-> 1-(2-Carboxyphenylamino)-1-deoxy-D-ribulose 5-phosphate in the cytosol. phosphoribosylanthranilate isomerase (EC 5.3.1.24), encoded by 1265682.3.2447_9_6.peg.
- 1-(2-Carboxyphenylamino)-1-deoxy-D-ribulose 5-phosphate + H+ -> C-(3-Indolyl)-glycerol 3-phosphate + CO2 + H2O in the cytosol. indole-3-glycerol-phosphate synthase (EC 4.1.1.48), encoded by 1265682.3.2447_9_6.peg.
- C-(3-Indolyl)-glycerol 3-phosphate + L-serine -> Glyceraldehyde 3-phosphate + H2O + L-tryptophan in the cytosol. tryptophan synthase (indoleglycerol phosphate) (EC 4.2.1.20), encoded by 1265682.3.2445_10.peg or 1265682.3.2446_11.peg.
- C-(3-Indolyl)-glycerol 3-phosphate <-> Glyceraldehyde 3-phosphate + Indole in the cytosol. (1S,2R)-1-C-(indol-3-yl)glycerol 3-phosphate (EC 4.2.1.20), encoded by (SA31_RS17735 and SA31_RS17740) or SA31_RS11135.
- Indole + L-serine -> H2O + L-tryptophan in the cytosol. tryptophan synthase (indole) (EC 4.2.1.122, 4.2.1.20), encoded by (SA31_RS17740 and SA31_RS17735) or SA31_RS11135.
- H+ + L-tryptophan -> CO2 + Tryptamine in the cytosol. L-Tryptophan Decarboxy-Lyase (EC 4.1.1.28), encoded by SA31_RS23530 or WP_001005548.1.
- chorismate + Ammonium -> anthranilate + H2O + H+ + Pyruvate in the cytosol. anthranilate synthase 2 (EC 4.1.3.27), encoded by (SA31_RS17755 and SA31_RS17750) or SA31_RS11155.
- 5-(beta-Formylethyl)-4,6-dihydroxypicolinate + H2O + NADP+ <-> 5-(beta-Carboxyethyl)-4,6-dihydroxypicolinate + 2 H+ + NADPH in the cytosol. 5-(2-Formylethyl)-4,6-dihydroxypicolinate: NADP+ Oxidoreductase, encoded by WP_000799940.1 or WP_001289141.1 or SA31_RS14660.
- 5-(beta-Formylethyl)-4,6-dihydroxypicolinate + H2O + NAD+ <-> 5-(beta-Carboxyethyl)-4,6-dihydroxypicolinate + 2 H+ + NADH in the cytosol. 5-(2-Formylethyl)-4,6-dihydroxypicolinate: NAD+ Oxidoreductase, encoded by WP_001289141.1 or WP_000799940.1 or SA31_RS14660.
- 2 3-hydroxyanthranilate + 4 O2 -> Cinnavalininate + 2 Hydrogen peroxide + 4 H+ + 2 superoxide in the cytosol. Catalase (EC 1.11.1.6), encoded by WP_000019105.1 or SA31_RS19965 or SA31_RS23560.
- cis,cis-2-amino-3-(3-oxoprop-1-enyl)but-2-enedioate + H+ -> 2-aminomuconate 6-semialdehyde(1-) + CO2 in the cytosol. Picolinic Acid Decarboxylase (EC 4.1.1.45), encoded by WP_001265689.1.